Glycolysis/gluconeogenesis in Campylobacter jejuni str NCCP No 15742
Subsystem of AGORA2 Campylobacter jejuni str NCCP No 15742, a genome-scale metabolic model of Campylobacter jejuni str NCCP No 15742, version 2.01. It holds 20 reactions and 20 genes.

1. alcohol dehydrogenase (ethanol) (ALCD2x), EC 1.1.1.1, 1.1.1.71
   Ethanol + Nicotinamide adenine dinucleotide <-> Acetaldehyde + proton + Nicotinamide adenine dinucleotide - reduced  (cytosol)
   Genes: (WP_020247088.1 or H463_RS0107490) or (H463_RS0107490 or WP_020247088.1)
   Rhea 25293; KEGG R00754; MetaNetX MNXR95725

2. Aldehyde Dehydrogenase (Acetaldehyde, NAD) (ALDD2x), EC 1.2.1.3, 1.2.1.5
   Acetaldehyde + Water + Nicotinamide adenine dinucleotide -> Acetate + 2 proton + Nicotinamide adenine dinucleotide - reduced  (cytosol)
   Genes: WP_002859043.1
   Rhea 25297; KEGG R00710; MetaNetX MNXR95749

3. Enolase (ENO), EC 4.2.1.11
   D-Glycerate 2-phosphate <-> Water + Phosphoenolpyruvate  (cytosol)
   Genes: 1293289.3.1598_3.peg
   Rhea 10167; KEGG R00658; MetaNetX MNXR97932

4. Pyruvate Kinase (PYK), EC 2.7.1.40
   ADP + proton + Phosphoenolpyruvate -> ATP + Pyruvate  (cytosol)
   Genes: 1293289.3.379_36.peg
   Rhea 18160; KEGG R00200; MetaNetX MNXR103371

5. L-Lactate Dehydrogenase (LDH_L), EC 1.1.1.27
   L-lactate + Nicotinamide adenine dinucleotide <-> proton + Nicotinamide adenine dinucleotide - reduced + Pyruvate  (cytosol)
   Genes: (H463_RS0105730 or WP_002859260.1) or (WP_002859260.1 or H463_RS0105730)
   Rhea 23447; KEGG R00703; MetaNetX MNXR101040

6. phosphoenolpyruvate synthase (PPS), EC 2.7.9.2
   ATP + Water + Pyruvate -> AMP + 2 proton + Phosphoenolpyruvate + hydrogenphosphate  (cytosol)
   Genes: H463_RS0106965
   MetaNetX MNXR4414

7. Fructose-Bisphosphate Aldolase (FBA), EC 4.1.2.13
   D-Fructose 1,6-bisphosphate <-> Dihydroxyacetone phosphate + Glyceraldehyde 3-phosphate  (cytosol)
   Genes: 1293289.3.577_5.peg
   Rhea 14732; KEGG R01068; MetaNetX MNXR99459

8. Triose-Phosphate Isomerase (TPI), EC 5.3.1.1
   Dihydroxyacetone phosphate <-> Glyceraldehyde 3-phosphate  (cytosol)
   Genes: 1293289.3.1363_45.peg
   KEGG R01015; MetaNetX MNXR104918

9. Glyceraldehyde-3-Phosphate Dehydrogenase (GAPD), EC 1.2.1.12, 1.2.1.59
   Glyceraldehyde 3-phosphate + Nicotinamide adenine dinucleotide + hydrogenphosphate <-> 3-Phospho-D-glyceroyl phosphate + proton + Nicotinamide adenine dinucleotide - reduced  (cytosol)
   Genes: 1293289.3.1365_11.peg
   Rhea 10303; KEGG R01061; MetaNetX MNXR100040

10. Diphosphoglyceromutase (DPGM), EC 5.4.2.4
   3-Phospho-D-glyceroyl phosphate <-> 2,3-bisphosphonato-D-glycerate(5-) + proton  (cytosol)
   Genes: H463_RS0106910
   MetaNetX MNXR97765

11. D-Glyceraldehyde-3-phosphate:NADP+ oxidoreductase(phosphorylating) (GAPD_NADP), EC 1.2.1.13, 1.2.1.59
   Glyceraldehyde 3-phosphate + Nicotinamide adenine dinucleotide phosphate + hydrogenphosphate <-> 3-Phospho-D-glyceroyl phosphate + proton + Nicotinamide adenine dinucleotide phosphate - reduced  (cytosol)
   Genes: 1293289.3.475_12.peg
   MetaNetX MNXR50925

12. Phosphoglycerate Kinase (PGK), EC 2.7.2.3
   3-Phospho-D-glycerate + ATP <-> 3-Phospho-D-glyceroyl phosphate + ADP  (cytosol)
   Genes: 1293289.3.1364_30.peg
   Rhea 14804; KEGG R01512; MetaNetX MNXR102538

13. Fructose-Bisphosphatase (FBP), EC 3.1.3.11
   D-Fructose 1,6-bisphosphate + Water -> D-Fructose 6-phosphate + hydrogenphosphate  (cytosol)
   Genes: 1293289.3.810_8.peg
   MetaNetX MNXR99465

14. beta-D-Glucose 6-phosphate ketol-isomerase (G6PI3), EC 5.3.1.9
   beta-D-glucose 6-phosphate <-> D-Fructose 6-phosphate  (cytosol)
   Genes: H463_RS0107430 or WP_002860682.1
   MetaNetX MNXR82946

15. Glucose-6-Phosphate Isomerase (PGI), EC 5.3.1.9
   D-Glucose 6-phosphate <-> D-Fructose 6-phosphate  (cytosol)
   Genes: 1293289.3.1471_27.peg
   MetaNetX MNXR102535

16. Phosphofructokinase (PFK_2), EC 2.7.1.11
   ATP + D-Tagatose 6-phosphate -> ADP + proton + D-Tagatose 1,6-biphosphate  (cytosol)
   Genes: WP_002888335.1
   MetaNetX MNXR4173

17. Phosphoglycerate Mutase (PGM), EC 5.4.2.1, 5.4.2.11, 5.4.2.12
   D-Glycerate 2-phosphate <-> 3-Phospho-D-glycerate  (cytosol)
   Genes: 1293289.3.421_34.peg
   Rhea 15904; KEGG R01518; MetaNetX MNXR102547

18. Phosphoglucomutase (PGMT), EC 5.4.2.2, 5.4.2.5, 5.4.2.8
   D-Glucose 1-phosphate <-> D-Glucose 6-phosphate  (cytosol)
   Genes: H463_RS0106910
   KEGG R08639; MetaNetX MNXR102548

19. alpha-D-Glucose 6-phosphate ketol-isomerase (G6PI), EC 5.3.1.9
   D-Glucose 6-phosphate <-> beta-D-glucose 6-phosphate  (cytosol)
   Genes: WP_002860682.1 or H463_RS0107430
   MetaNetX MNXR69084

20. D-Glyceraldehyde:NAD+ Oxidoreductase Ec:1.2.1.3 (r0392)
   D-Glyceraldehyde + Water + Nicotinamide adenine dinucleotide <-> D-glycerate + 2 proton + Nicotinamide adenine dinucleotide - reduced  (cytosol)
   Genes: WP_002859043.1
   MetaNetX MNXR2740

Genes: WP_020247088.1, H463_RS0107490, WP_002859043.1, H463_RS0106910, 1293289.3.1598_3.peg, 1293289.3.577_5.peg, 1293289.3.810_8.peg, WP_002860682.1, H463_RS0107430, 1293289.3.1365_11.peg, 1293289.3.475_12.peg, H463_RS0105730, WP_002859260.1, WP_002888335.1, 1293289.3.1471_27.peg, 1293289.3.1364_30.peg, 1293289.3.421_34.peg, H463_RS0106965, 1293289.3.379_36.peg, 1293289.3.1363_45.peg